Aminoacyl-tRNA biosynthesis in Gardnerella vaginalis
Subsystem of 2702.157 (emmamglass/Gardnerella_Pangenome), a genome-scale metabolic model of Gardnerella vaginalis. It holds 19 reactions and 23 genes.
The model file names no subsystems; reactions are grouped by the subsystem or pathway that their identifiers have in BiGG, VMH, KEGG or MetaCyc, so a group may be only a fragment of its pathway.
Identifiers like gva:HMPREF0424_0375 are KEGG genes, often of other species, which seem to stand in for this genome's matching genes.

- L-Alanine + tRNA(Ala) + ATP ⇌ L-Alanyl-tRNA + PPi + AMP + H+ in the cytosol. Alanine---Trna Ligase (EC 6.1.1.7), encoded by gva:HMPREF0424_0375.
- tRNA(Ser) + ATP + L-Serine ⇌ L-Seryl-tRNA(Ser) + PPi + AMP + 2 H+ in the cytosol. L-Serine:tRNA(Ser) ligase (AMP-forming) (EC 6.1.1.11), encoded by gvg:HMPREF0421_20415.
- L-Arginine + tRNA(Arg) + ATP ⇌ L-Arginyl-tRNA + PPi + AMP + H+ in the cytosol. Arginyl-tRNA synthetase (EC 6.1.1.19), encoded by gva:HMPREF0424_0195.
- tRNA(Lys) + ATP + L-Lysine ⇌ L-Lysyl-tRNA + PPi + AMP in the cytosol. L-Lysine:tRNALys ligase (AMP-forming) (EC 6.1.1.6), encoded by gva:HMPREF0424_0393 or mkn:MKAN_28120.
- tRNA(Cys) + ATP + L-Cysteine ⇌ L-Cysteinyl-tRNA(Cys) + PPi + AMP + H+ in the cytosol. L-Cysteine:tRNA(Cys) ligase (AMP-forming) (EC 6.1.1.16), encoded by gva:HMPREF0424_0329.
- tRNA(Asp) + ATP + L-Aspartate ⇌ L-Aspartyl-tRNA(Asp) + PPi + AMP + H+ in the cytosol. Aspartyl-tRNA synthetase (EC 6.1.1.12, 6.1.1.23), encoded by gva:HMPREF0424_0785.
- tRNA(Tyr) + ATP + L-Tyrosine ⇌ L-Tyrosyl-tRNA(Tyr) + PPi + AMP + H+ in the cytosol. L-Tyrosine:tRNA(Tyr) ligase (AMP-forming) (EC 6.1.1.1), encoded by gva:HMPREF0424_0676.
- tRNA(Thr) + ATP + L-Threonine ⇌ L-Threonyl-tRNA(Thr) + PPi + AMP + 2 H+ in the cytosol. L-Threonine:tRNA(Thr) ligase (AMP-forming) (EC 6.1.1.3), encoded by gva:HMPREF0424_0841.
- tRNA(Val) + ATP + L-Valine ⇌ L-Valyl-tRNA(Val) + PPi + AMP + H+ in the cytosol. L-Valine:tRNAVal ligase (AMP-forming) (EC 6.1.1.9), encoded by gva:HMPREF0424_0192.
- tRNA(Leu) + ATP + L-Leucine ⇌ L-Leucyl-tRNA + PPi + AMP + H+ in the cytosol. L-Leucine:tRNA(Leu) ligase (AMP-forming) (EC 6.1.1.4), encoded by gva:HMPREF0424_0944.
- tRNA(Gly) + ATP + Glycine ⇌ Glycyl-tRNA(Gly) + PPi + AMP + H+ in the cytosol. Glycine:tRNA(Gly) ligase (AMP-forming) (EC 6.1.1.14), encoded by gva:HMPREF0424_0454.
- tRNA(Phe) + ATP + L-Phenylalanine ⇌ L-Phenylalanyl-tRNA(Phe) + PPi + AMP + H+ in the cytosol. L-Phenylalanine:tRNA(Ala) ligase (AMP-forming) (EC 6.1.1.20), encoded by gva:HMPREF0424_0671 or gva:HMPREF0424_0672.
- tRNA(Ile) + ATP + L-Isoleucine ⇌ L-Isoleucyl-tRNA(Ile) + PPi + AMP + H+ in the cytosol. Isoleucyl-tRNA synthetase (EC 6.1.1.5), encoded by gva:HMPREF0424_0433.
- tRNA(Pro) + ATP + L-Proline ⇌ L-Prolyl-tRNA(Pro) + PPi + AMP + 2 H+ in the cytosol. L-Proline:tRNA(Pro) ligase (AMP-forming) (EC 6.1.1.15), encoded by gva:HMPREF0424_1079.
- L-Histidine + tRNA(His) + ATP ⇌ L-Histidyl-tRNA(His) + PPi + AMP + H+ in the cytosol. Histidyl-tRNA synthetase (EC 6.1.1.21), encoded by gva:HMPREF0424_0784.
- tRNA(Met) + ATP + L-Methionine ⇌ PPi + AMP + H+ + L-Methionyl-tRNA in the cytosol. L-Methionine:tRNAMet ligase (AMP-forming) (EC 6.1.1.10), encoded by gva:HMPREF0424_1256.
- tRNA(Trp) + ATP + L-Tryptophan ⇌ L-Tryptophanyl-tRNA(Trp) + PPi + AMP + H+ in the cytosol. L-Tryptophan -tRNA(Trp) ligase (AMP-forming) (EC 6.1.1.2), encoded by gva:HMPREF0424_0020.
- Glu-tRNA(Gln) + H2O + ATP + L-Glutamine ⇌ Gln-tRNA(Gln) + ADP + Phosphate + L-Glutamate + H+ in the cytosol. Glu-Trna(Gln):L-Glutamine Amido-Ligase(Adp-Forming) (EC 6.3.5.7), encoded by gva:HMPREF0424_0105 or nac:AQV86_03005 or gvg:HMPREF0421_20063 or gvg:HMPREF0421_20065.
- Asn-tRNA(Asn) + ADP + Phosphate + L-Glutamate + 2 H+ ⇌ Asp-tRNA(Asn) + H2O + ATP + L-Glutamine in the cytosol. Asp-tRNA(Asn):L-glutamine amido-ligase (ADP-forming) (EC 6.3.5.6), encoded by gva:HMPREF0424_0105 or nac:AQV86_03005 or gvg:HMPREF0421_20063 or gvg:HMPREF0421_20065.

Genes: gva:HMPREF0424_0375, gvg:HMPREF0421_20415, gva:HMPREF0424_0195, gva:HMPREF0424_0105, nac:AQV86_03005, gvg:HMPREF0421_20063, gvg:HMPREF0421_20065, gva:HMPREF0424_0393, mkn:MKAN_28120, gva:HMPREF0424_0329, gva:HMPREF0424_0785, gva:HMPREF0424_0676, gva:HMPREF0424_0841, gva:HMPREF0424_0192, gva:HMPREF0424_0944, gva:HMPREF0424_0454, gva:HMPREF0424_0671, gva:HMPREF0424_0672, gva:HMPREF0424_0433, gva:HMPREF0424_1079, gva:HMPREF0424_0784, gva:HMPREF0424_1256, gva:HMPREF0424_0020